Terpenoid backbone biosynthesis in Salmonella enterica subsp enterica serovar Paratyphi A str ZJ98 53
Subsystem of AGORA2 Salmonella enterica subsp enterica serovar Paratyphi A str ZJ98 53, a genome-scale metabolic model of Salmonella enterica subsp enterica serovar Paratyphi A str ZJ98 53, version 2.01. It holds 15 reactions and 9 genes.

1. 1-deoxy-D-xylulose 5-phosphate synthase, EC 4.1.3.37
   Glyceraldehyde 3-phosphate + proton + Pyruvate => Carbon dioxide + 1-deoxy-D-xylulose 5-phosphate  (cytosol)
   Genes: 1072572.3.2402.peg
   MetaNetX MNXR55306

2. 1-deoxy-D-xylulose reductoisomerase, reversible, EC 1.1.1.267
   1-deoxy-D-xylulose 5-phosphate + proton + Nicotinamide adenine dinucleotide phosphate - reduced <=> 2-C-methyl-D-erythritol 4-phosphate + Nicotinamide adenine dinucleotide phosphate  (cytosol)
   Genes: ZJSPA_RS07870
   MetaNetX MNXR1818

3. 2-C-methyl-D-erythritol 4-phosphate cytidylyltransferase, EC 2.7.7.60
   2-C-methyl-D-erythritol 4-phosphate + CTP + proton => 4-(cytidine 5-diphospho)-2-C-methyl-D-erythritol + Diphosphate  (cytosol)
   Genes: ZJSPA_RS19160
   MetaNetX MNXR69431

4. 4-(cytidine 5-diphospho)-2-C-methyl-D-erythritol kinase, EC 2.7.1.148
   4-(cytidine 5-diphospho)-2-C-methyl-D-erythritol + ATP => 2-phospho-4-(cytidine 5-diphospho)-2-C-methyl-D-erythritol + ADP + proton  (cytosol)
   Genes: ZJSPA_RS11735
   MetaNetX MNXR1102

5. 2-C-methyl-D-erythritol 2,4-cyclodiphosphate synthase, EC 4.6.1.12
   2-phospho-4-(cytidine 5-diphospho)-2-C-methyl-D-erythritol => 2-C-methyl-D-erythritol 2,4-cyclodiphosphate + CMP  (cytosol)
   Genes: ZJSPA_RS19155
   MetaNetX MNXR3474

6. 2C-methyl-D-erythritol 2,4 cyclodiphosphate dehydratase, EC 1.17.7.1
   2-C-methyl-D-erythritol 2,4-cyclodiphosphate + Nicotinamide adenine dinucleotide - reduced => 1-hydroxy-2-methyl-2-(E)-butenyl 4-diphosphate + Water + Nicotinamide adenine dinucleotide  (cytosol)
   Genes: ZJSPA_RS08380
   MetaNetX MNXR55700

7. 1-hydroxy-2-methyl-2-(E)-butenyl 4-diphosphate reductase (dmpp), EC 1.17.1.2
   1-hydroxy-2-methyl-2-(E)-butenyl 4-diphosphate + proton + Nicotinamide adenine dinucleotide - reduced => Dimethylallyl diphosphate + Water + Nicotinamide adenine dinucleotide  (cytosol)
   Genes: ZJSPA_RS26775
   MetaNetX MNXR68731

8. 4-hydroxy-3-methylbut-2-enyl diphosphate reductase (NADP), reversible, EC 1.17.1.2
   1-hydroxy-2-methyl-2-(E)-butenyl 4-diphosphate + proton + Nicotinamide adenine dinucleotide phosphate - reduced <=> Dimethylallyl diphosphate + Water + Nicotinamide adenine dinucleotide phosphate  (cytosol)
   Genes: ZJSPA_RS26775
   MetaNetX MNXR71767

9. 1-hydroxy-2-methyl-2-(E)-butenyl 4-diphosphate reductase (ipdp), EC 1.17.1.2
   1-hydroxy-2-methyl-2-(E)-butenyl 4-diphosphate + proton + Nicotinamide adenine dinucleotide - reduced => Water + Isopentenyl diphosphate + Nicotinamide adenine dinucleotide  (cytosol)
   Genes: ZJSPA_RS26775
   MetaNetX MNXR55660

10. geranylgeranyltranstransferase, EC 2.5.1.81
   2-trans,6-trans,10-trans-geranylgeranyl diphosphate(3-) + Isopentenyl diphosphate => all-trans-Pentaprenyl diphosphate + Diphosphate  (cytosol)
   Genes: ZJSPA_RS20930
   MetaNetX MNXR71442

11. trans-pentaprenyltranstransferase, EC 2.5.1.90
   Isopentenyl diphosphate + all-trans-Pentaprenyl diphosphate => all-trans-Hexaprenyl diphosphate + Diphosphate  (cytosol)
   Genes: ZJSPA_RS20930
   MetaNetX MNXR74519

12. trans-hexaprenyltranstransferase, EC 2.5.1.30
   all-trans-Hexaprenyl diphosphate + Isopentenyl diphosphate => all-trans-Heptaprenyl diphosphate + Diphosphate  (cytosol)
   Genes: ZJSPA_RS20930
   MetaNetX MNXR69238

13. all-trans-Heptaprenyltransferase, EC 2.5.1.90
   all-trans-Heptaprenyl diphosphate + Isopentenyl diphosphate => all-trans-Octaprenyl diphosphate + Diphosphate  (cytosol)
   Genes: ZJSPA_RS20930
   MetaNetX MNXR74518

14. isopentenyl-diphosphateNAD(P)+ oxidoreductase, EC 1.17.1.2
   1-hydroxy-2-methyl-2-(E)-butenyl 4-diphosphate + proton + Nicotinamide adenine dinucleotide phosphate - reduced => Water + Isopentenyl diphosphate + Nicotinamide adenine dinucleotide phosphate  (cytosol)
   Genes: ZJSPA_RS26775
   MetaNetX MNXR57060

15. solanesyl-diphosphate:4-hydroxybenzoate nonaprenyltransferase
   4-hydroxybenzoate + all-trans-Nonaprenyl diphosphate; solanesyl diphosphate <=> Nonaprenyl-4-hydroxybenzoate + Diphosphate  (cytosol)
   Genes: ZJSPA_RS24930

Genes: ZJSPA_RS11735, ZJSPA_RS26775, ZJSPA_RS07870, 1072572.3.2402.peg, ZJSPA_RS20930, ZJSPA_RS08380, ZJSPA_RS19155, ZJSPA_RS19160, ZJSPA_RS24930